One subsystem of The Consensus Genome-Scale Metabolic Model of Yeast (hongzhonglu/Unified_Yeast_GEMs_Database), a genome-scale metabolic model of Saccharomyces cerevisiae S288C: 335 reactions and 61 genes (part 3 of 3).

reaction | equation | compartment | EC | gene rule | PMID
glycerol-3-phosphate acyltransferase (16:1), lipid particle | glycerol 3-phosphate + palmitoleoyl-CoA(4-) -> CoA + 1-acyl-sn-glycerol 3-phosphate (16:1) | lipid particle | 2.3.1.15, 2.3.1.42 | SCT1 [YBL011W] | -
1-acyl-sn-glycerol-3-phosphate acyltransferase (1-16:1, 2-18:1), lipid particle | oleoyl-CoA + 1-acyl-sn-glycerol 3-phosphate (16:1) -> CoA + phosphatidate (1-16:1, 2-18:1) | lipid particle | 2.3.1.51, 3.1.1.3 | SLC1 [YDL052C] or TGL4 [YKR089C] | -
glycerol-3-phosphate acyltransferase (18:0), lipid particle | glycerol 3-phosphate + stearoyl-CoA -> CoA + 1-acyl-sn-glycerol 3-phosphate (18:0) | lipid particle | 2.3.1.15, 2.3.1.42 | SCT1 [YBL011W] | -
1-acyl-sn-glycerol-3-phosphate acyltransferase (1-18:0, 2-18:1), lipid particle | oleoyl-CoA + 1-acyl-sn-glycerol 3-phosphate (18:0) -> CoA + phosphatidate (1-18:0, 2-18:1) | lipid particle | 2.3.1.51, 3.1.1.3 | SLC1 [YDL052C] or TGL4 [YKR089C] | -
glycerol-3-phosphate acyltransferase (18:1), lipid particle | glycerol 3-phosphate + oleoyl-CoA -> CoA + 1-acyl-sn-glycerol 3-phosphate (18:1) | lipid particle | 2.3.1.15, 2.3.1.42 | SCT1 [YBL011W] | -
1-acyl-sn-glycerol-3-phosphate acyltransferase (1-18:1, 2-18:1), lipid particle | oleoyl-CoA + 1-acyl-sn-glycerol 3-phosphate (18:1) -> CoA + phosphatidate (1-18:1, 2-18:1) | lipid particle | 2.3.1.51, 3.1.1.3 | SLC1 [YDL052C] or TGL4 [YKR089C] | -
dihydroxyacetone phosphate acyltransferase (16:0), lipid particle | dihydroxyacetone phosphate + palmitoyl-CoA -> CoA + acylglycerone phosphate (16:0) | lipid particle | 2.3.1.15, 2.3.1.42 | SCT1 [YBL011W] | -
dihydroxyacetone phosphate acyltransferase (16:1), lipid particle | dihydroxyacetone phosphate + palmitoleoyl-CoA(4-) -> CoA + acylglycerone phosphate (16:1) | lipid particle | 2.3.1.15, 2.3.1.42 | SCT1 [YBL011W] | -
dihydroxyacetone phosphate acyltransferase (18:0), lipid particle | dihydroxyacetone phosphate + stearoyl-CoA -> CoA + acylglycerone phosphate (18:0) | lipid particle | 2.3.1.15, 2.3.1.42 | SCT1 [YBL011W] | -
dihydroxyacetone phosphate acyltransferase (18:1), lipid particle | dihydroxyacetone phosphate + oleoyl-CoA -> CoA + acylglycerone phosphate (18:1) | lipid particle | 2.3.1.15, 2.3.1.42 | SCT1 [YBL011W] | -
DGPP phosphatase (1-16:0, 2-16:1), vacuolar membrane | H2O + 1,2-diacylglycerol 3-diphosphate (1-16:0, 2-16:1) -> phosphatidate (1-16:0, 2-16:1) + phosphate + H+ | vacuolar membrane | 3.1.3.4, 3.1.3.81 | DPP1 [YDR284C] | -
PA phosphatase (1-16:0, 2-16:1), vacuolar membrane | phosphatidate (1-16:0, 2-16:1) + H2O -> phosphate + diglyceride (1-16:0, 2-16:1) | vacuolar membrane | 3.1.3.4, 3.1.3.81 | DPP1 [YDR284C] | -
DGPP phosphatase (1-16:1, 2-16:1), vacuolar membrane | H2O + 1,2-diacylglycerol 3-diphosphate (1-16:1, 2-16:1) -> phosphate + phosphatidate (1-16:1, 2-16:1) + H+ | vacuolar membrane | 3.1.3.4, 3.1.3.81 | DPP1 [YDR284C] | -
PA phosphatase (1-16:1, 2-16:1), vacuolar membrane | H2O + phosphatidate (1-16:1, 2-16:1) -> phosphate + diglyceride (1-16:1, 2-16:1) | vacuolar membrane | 3.1.3.4, 3.1.3.81 | DPP1 [YDR284C] | -
DGPP phosphatase (1-18:0, 2-16:1), vacuolar membrane | H2O + 1,2-diacylglycerol 3-diphosphate (1-18:0, 2-16:1) -> phosphate + phosphatidate (1-18:0, 2-16:1) + H+ | vacuolar membrane | 3.1.3.4, 3.1.3.81 | DPP1 [YDR284C] | -
PA phosphatase (1-18:0, 2-16:1), vacuolar membrane | H2O + phosphatidate (1-18:0, 2-16:1) -> phosphate + diglyceride (1-18:0, 2-16:1) | vacuolar membrane | 3.1.3.4, 3.1.3.81 | DPP1 [YDR284C] | -
DGPP phosphatase (1-18:1, 2-16:1), vacuolar membrane | H2O + 1,2-diacylglycerol 3-diphosphate (1-18:1, 2-16:1) -> phosphate + phosphatidate (1-18:1, 2-16:1) + H+ | vacuolar membrane | 3.1.3.4, 3.1.3.81 | DPP1 [YDR284C] | -
PA phosphatase (1-18:1, 2-16:1), vacuolar membrane | H2O + phosphatidate (1-18:1, 2-16:1) -> phosphate + diglyceride (1-18:1, 2-16:1) | vacuolar membrane | 3.1.3.4, 3.1.3.81 | DPP1 [YDR284C] | -
DGPP phosphatase (1-16:0, 2-18:1), vacuolar membrane | H2O + 1,2-diacylglycerol 3-diphosphate (1-16:0, 2-18:1) -> phosphate + phosphatidate (1-16:0, 2-18:1) + H+ | vacuolar membrane | 3.1.3.4, 3.1.3.81 | DPP1 [YDR284C] | -
PA phosphatase (1-16:0, 2-18:1), vacuolar membrane | H2O + phosphatidate (1-16:0, 2-18:1) -> phosphate + diglyceride (1-16:0, 2-18:1) | vacuolar membrane | 3.1.3.4, 3.1.3.81 | DPP1 [YDR284C] | -
DGPP phosphatase (1-16:1, 2-18:1), vacuolar membrane | H2O + 1,2-diacylglycerol 3-diphosphate (1-16:1, 2-18:1) -> phosphate + phosphatidate (1-16:1, 2-18:1) + H+ | vacuolar membrane | 3.1.3.4, 3.1.3.81 | DPP1 [YDR284C] | -
PA phosphatase (1-16:1, 2-18:1), vacuolar membrane | H2O + phosphatidate (1-16:1, 2-18:1) -> phosphate + diglyceride (1-16:1, 2-18:1) | vacuolar membrane | 3.1.3.4, 3.1.3.81 | DPP1 [YDR284C] | -
DGPP phosphatase (1-18:0, 2-18:1), vacuolar membrane | H2O + 1,2-diacylglycerol 3-diphosphate (1-18:0, 2-18:1) -> phosphate + phosphatidate (1-18:0, 2-18:1) + H+ | vacuolar membrane | 3.1.3.4, 3.1.3.81 | DPP1 [YDR284C] | -
PA phosphatase (1-18:0, 2-18:1), vacuolar membrane | H2O + phosphatidate (1-18:0, 2-18:1) -> phosphate + diglyceride (1-18:0, 2-18:1) | vacuolar membrane | 3.1.3.4, 3.1.3.81 | DPP1 [YDR284C] | -
DGPP phosphatase (1-18:1, 2-18:1), vacuolar membrane | H2O + 1,2-diacylglycerol 3-diphosphate (1-18:1, 2-18:1) -> phosphate + phosphatidate (1-18:1, 2-18:1) + H+ | vacuolar membrane | 3.1.3.4, 3.1.3.81 | DPP1 [YDR284C] | -
PA phosphatase (1-18:1, 2-18:1), vacuolar membrane | H2O + phosphatidate (1-18:1, 2-18:1) -> phosphate + diglyceride (1-18:1, 2-18:1) | vacuolar membrane | 3.1.3.4, 3.1.3.81 | DPP1 [YDR284C] | -
lysoPA phosphatase (16:0), vacuolar membrane | H2O + 1-acyl-sn-glycerol 3-phosphate (16:0) -> phosphate + 1-monoglyceride (16:0) | vacuolar membrane | 3.1.3.4, 3.1.3.81 | DPP1 [YDR284C] | -
lysoPA phosphatase (16:1), vacuolar membrane | H2O + 1-acyl-sn-glycerol 3-phosphate (16:1) -> phosphate + 1-monoglyceride (16:1) | vacuolar membrane | 3.1.3.4, 3.1.3.81 | DPP1 [YDR284C] | -
lysoPA phosphatase (18:0), vacuolar membrane | H2O + 1-acyl-sn-glycerol 3-phosphate (18:0) -> phosphate + 1-monoglyceride (18:0) | vacuolar membrane | 3.1.3.4, 3.1.3.81 | DPP1 [YDR284C] | -
lysoPA phosphatase (18:1), vacuolar membrane | H2O + 1-acyl-sn-glycerol 3-phosphate (18:1) -> phosphate + 1-monoglyceride (18:1) | vacuolar membrane | 3.1.3.4, 3.1.3.81 | DPP1 [YDR284C] | -
DAG lipase (1-16:0, 2-18:1), mitochondrion | H2O + diglyceride (1-16:0, 2-18:1) -> H+ + 1-monoglyceride (16:0) + oleate | mitochondrion | 3.1.1.3 | TGL2 [YDR058C] | -
DAG lipase (1-16:1, 2-18:1), mitochondrion | H2O + diglyceride (1-16:1, 2-18:1) -> H+ + oleate + 1-monoglyceride (16:1) | mitochondrion | 3.1.1.3 | TGL2 [YDR058C] | -
DAG lipase (1-18:0, 2-18:1), mitochondrion | H2O + diglyceride (1-18:0, 2-18:1) -> H+ + oleate + 1-monoglyceride (18:0) | mitochondrion | 3.1.1.3 | TGL2 [YDR058C] | -
DAG lipase (1-18:1, 2-18:1), mitochondrion | H2O + diglyceride (1-18:1, 2-18:1) -> H+ + oleate + 1-monoglyceride (18:1) | mitochondrion | 3.1.1.3 | TGL2 [YDR058C] | -
PC phospholipase A2 (1-16:0, 2-16:1), lipid particle | H2O + phosphatidylcholine (1-16:0, 2-16:1) -> H+ + palmitoleate + 1-acylglycerophosphocholine (16:0) | lipid particle | 3.1.1.3 | TGL4 [YKR089C] | -
PC phospholipase A2 (1-16:1, 2-16:1), lipid particle | H2O + phosphatidylcholine (1-16:1, 2-16:1) -> H+ + palmitoleate + 1-acylglycerophosphocholine (16:1) | lipid particle | 3.1.1.3 | TGL4 [YKR089C] | -
PC phospholipase A2 (1-18:0, 2-16:1), lipid particle | H2O + phosphatidylcholine (1-18:0, 2-16:1) -> H+ + palmitoleate + 1-acylglycerophosphocholine (18:0) | lipid particle | 3.1.1.3 | TGL4 [YKR089C] | -
PC phospholipase A2 (1-18:1, 2-16:1), lipid particle | H2O + phosphatidylcholine (1-18:1, 2-16:1) -> H+ + palmitoleate + 1-acylglycerophosphocholine (18:1) | lipid particle | 3.1.1.3 | TGL4 [YKR089C] | -
PC phospholipase A2 (1-16:0, 2-18:1), lipid particle | H2O + phosphatidylcholine (1-16:0, 2-18:1) -> H+ + oleate + 1-acylglycerophosphocholine (16:0) | lipid particle | 3.1.1.3 | TGL4 [YKR089C] | -
PC phospholipase A2 (1-16:1, 2-18:1), lipid particle | H2O + phosphatidylcholine (1-16:1, 2-18:1) -> H+ + oleate + 1-acylglycerophosphocholine (16:1) | lipid particle | 3.1.1.3 | TGL4 [YKR089C] | -
PC phospholipase A2 (1-18:0, 2-18:1), lipid particle | H2O + phosphatidylcholine (1-18:0, 2-18:1) -> H+ + oleate + 1-acylglycerophosphocholine (18:0) | lipid particle | 3.1.1.3 | TGL4 [YKR089C] | -
PC phospholipase A2 (1-18:1, 2-18:1), lipid particle | H2O + phosphatidylcholine (1-18:1, 2-18:1) -> H+ + oleate + 1-acylglycerophosphocholine (18:1) | lipid particle | 3.1.1.3 | TGL4 [YKR089C] | -
PE phospholipase A2 (1-16:0, 2-16:1), lipid particle | H2O + phosphatidylethanolamine (1-16:0, 2-16:1) -> H+ + palmitoleate + 1-acylglycerophosphoethanolamine (16:0) | lipid particle | 3.1.1.3 | TGL4 [YKR089C] | -
lysoPE (1-16:0) oleoyl-CoA acyltransferase, lipid particle | oleoyl-CoA + 1-acylglycerophosphoethanolamine (16:0) -> CoA + phosphatidylethanolamine (1-16:0, 2-18:1) | lipid particle | 3.1.1.3 | TGL3 [YMR313C] | -
PE phospholipase A2 (1-16:0, 2-18:1), lipid particle | H2O + phosphatidylethanolamine (1-16:0, 2-18:1) -> H+ + oleate + 1-acylglycerophosphoethanolamine (16:0) | lipid particle | 3.1.1.3 | TGL4 [YKR089C] | -
PE phospholipase A2 (1-16:1, 2-16:1), lipid particle | H2O + phosphatidylethanolamine (1-16:1, 2-16:1) -> H+ + palmitoleate + 1-acylglycerophosphoethanolamine (16:1) | lipid particle | 3.1.1.3 | TGL4 [YKR089C] | -
lysoPE (1-16:1) oleoyl-CoA acyltransferase, lipid particle | oleoyl-CoA + 1-acylglycerophosphoethanolamine (16:1) -> CoA + phosphatidylethanolamine (1-16:1, 2-18:1) | lipid particle | 3.1.1.3 | TGL3 [YMR313C] | -
PE phospholipase A2 (1-16:1, 2-18:1), lipid particle | H2O + phosphatidylethanolamine (1-16:1, 2-18:1) -> H+ + oleate + 1-acylglycerophosphoethanolamine (16:1) | lipid particle | 3.1.1.3 | TGL4 [YKR089C] | -
PE phospholipase A2 (1-18:0, 2-16:1), lipid particle | H2O + phosphatidylethanolamine (1-18:0, 2-16:1) -> H+ + palmitoleate + 1-acylglycerophosphoethanolamine (18:0) | lipid particle | 3.1.1.3 | TGL4 [YKR089C] | -
lysoPE (1-18:0) oleoyl-CoA acyltransferase, lipid particle | oleoyl-CoA + 1-acylglycerophosphoethanolamine (18:0) -> CoA + phosphatidylethanolamine (1-18:0, 2-18:1) | lipid particle | 3.1.1.3 | TGL3 [YMR313C] | -
PE phospholipase A2 (1-18:0, 2-18:1), lipid particle | H2O + phosphatidylethanolamine (1-18:0, 2-18:1) -> H+ + oleate + 1-acylglycerophosphoethanolamine (18:0) | lipid particle | 3.1.1.3 | TGL4 [YKR089C] | -
PE phospholipase A2 (1-18:1, 2-16:1), lipid particle | H2O + phosphatidylethanolamine (1-18:1, 2-16:1) -> H+ + palmitoleate + 1-acylglycerophosphoethanolamine (18:1) | lipid particle | 3.1.1.3 | TGL4 [YKR089C] | -
lysoPE (1-18:1) oleoyl-CoA acyltransferase, lipid particle | oleoyl-CoA + 1-acylglycerophosphoethanolamine (18:1) -> CoA + phosphatidylethanolamine (1-18:1, 2-18:1) | lipid particle | 3.1.1.3 | TGL3 [YMR313C] | -
PE phospholipase A2 (1-18:1, 2-18:1), lipid particle | H2O + phosphatidylethanolamine (1-18:1, 2-18:1) -> H+ + oleate + 1-acylglycerophosphoethanolamine (18:1) | lipid particle | 3.1.1.3 | TGL4 [YKR089C] | -
ATP:(R)-glycerate 2-phosphotransferase | ATP + D-Glycerate -> 2-phospho-D-glyceric acid + ADP + H+ | cytoplasm | 2.7.1.165, 2.7.1.31 | Coccidioides_immitis@Seq_3526 | -
glycerol kinase | ATP + glycerol -> ADP + glycerol 3-phosphate + H+ | cytoplasm | 2.7.1.30 | GUT1 [YHL032C] | -
glycerol-3-phosphatase | glycerol 3-phosphate + H2O -> glycerol + phosphate | cytoplasm | 3.1.3.21 | GPP1 [YIL053W] | -
diacylglycerol acyltransferase (1-16:0, 2-16:1, 3-16:0), lipid particle | palmitoyl-CoA + diglyceride (1-16:0, 2-16:1) -> CoA + triglyceride (1-16:0, 2-16:1, 3-16:0) | lipid particle | 2.3.1.20, 2.3.1.22 | DGA1 [YOR245C] | -
TAG lipase (1-16:0, 2-16:1, 3-16:0), lipid particle | triglyceride (1-16:0, 2-16:1, 3-16:0) + H2O -> H+ + palmitate + diglyceride (1-16:0, 2-16:1) | lipid particle | 3.1.1.-, 3.1.1.3 | LDH1 [YBR204C] or TGL4 [YKR089C] or TGL3 [YMR313C] or ATG15 [YCR068W] | -
diacylglycerol acyltransferase (1-16:0, 2-16:1, 3-16:1), lipid particle | palmitoleoyl-CoA(4-) + diglyceride (1-16:0, 2-16:1) -> CoA + triglyceride (1-16:0, 2-16:1, 3-16:1) | lipid particle | 2.3.1.20, 2.3.1.22 | DGA1 [YOR245C] | -
TAG lipase (1-16:0, 2-16:1, 3-16:1), lipid particle | triglyceride (1-16:0, 2-16:1, 3-16:1) + H2O -> H+ + palmitoleate + diglyceride (1-16:0, 2-16:1) | lipid particle | 3.1.1.-, 3.1.1.3 | LDH1 [YBR204C] or TGL4 [YKR089C] or TGL3 [YMR313C] | -
diacylglycerol acyltransferase (1-16:0, 2-16:1, 3-18:0), lipid particle | stearoyl-CoA + diglyceride (1-16:0, 2-16:1) -> CoA + triglyceride (1-16:0, 2-16:1, 3-18:0) | lipid particle | 2.3.1.20, 2.3.1.22 | DGA1 [YOR245C] | -
TAG lipase (1-16:0, 2-16:1, 3-18:0), lipid particle | triglyceride (1-16:0, 2-16:1, 3-18:0) + H2O -> H+ + stearate + diglyceride (1-16:0, 2-16:1) | lipid particle | 3.1.1.-, 3.1.1.3 | LDH1 [YBR204C] or TGL4 [YKR089C] or TGL3 [YMR313C] | -
diacylglycerol acyltransferase (1-16:0, 2-16:1, 3-18:1), lipid particle | oleoyl-CoA + diglyceride (1-16:0, 2-16:1) -> CoA + triglyceride (1-16:0, 2-16:1, 3-18:1) | lipid particle | 2.3.1.20, 2.3.1.22 | DGA1 [YOR245C] | -
TAG lipase (1-16:0, 2-16:1, 3-18:1), lipid particle | triglyceride (1-16:0, 2-16:1, 3-18:1) + H2O -> H+ + oleate + diglyceride (1-16:0, 2-16:1) | lipid particle | 3.1.1.-, 3.1.1.3 | LDH1 [YBR204C] or TGL4 [YKR089C] or TGL3 [YMR313C] | -
DAG lipase (1-16:0, 2-16:1), lipid particle | diglyceride (1-16:0, 2-16:1) + H2O -> H+ + palmitoleate + 1-monoglyceride (16:0) | lipid particle | 3.1.1.3 | TGL3 [YMR313C] | -
MAG lipase (1-16:0), lipid particle | H2O + 1-monoglyceride (16:0) -> H+ + palmitate + glycerol | lipid particle | 3.1.1.23 | YJU3 [YKL094W] | -
diacylglycerol acyltransferase (1-16:0, 2-18:1, 3-16:0), lipid particle | palmitoyl-CoA + diglyceride (1-16:0, 2-18:1) -> CoA + triglyceride (1-16:0, 2-18:1, 3-16:0) | lipid particle | 2.3.1.20, 2.3.1.22 | DGA1 [YOR245C] | -
TAG lipase (1-16:0, 2-18:1, 3-16:0), lipid particle | triglyceride (1-16:0, 2-18:1, 3-16:0) + H2O -> H+ + palmitate + diglyceride (1-16:0, 2-18:1) | lipid particle | 3.1.1.-, 3.1.1.3 | LDH1 [YBR204C] or TGL4 [YKR089C] or TGL3 [YMR313C] | -
diacylglycerol acyltransferase (1-16:0, 2-18:1, 3-16:1), lipid particle | palmitoleoyl-CoA(4-) + diglyceride (1-16:0, 2-18:1) -> CoA + triglyceride (1-16:0, 2-18:1, 3-16:1) | lipid particle | 2.3.1.20, 2.3.1.22 | DGA1 [YOR245C] | -
TAG lipase (1-16:0, 2-18:1, 3-16:1), lipid particle | triglyceride (1-16:0, 2-18:1, 3-16:1) + H2O -> H+ + palmitoleate + diglyceride (1-16:0, 2-18:1) | lipid particle | 3.1.1.-, 3.1.1.3 | LDH1 [YBR204C] or TGL4 [YKR089C] or TGL3 [YMR313C] | -
diacylglycerol acyltransferase (1-16:0, 2-18:1, 3-18:0), lipid particle | stearoyl-CoA + diglyceride (1-16:0, 2-18:1) -> CoA + triglyceride (1-16:0, 2-18:1, 3-18:0) | lipid particle | 2.3.1.20, 2.3.1.22 | DGA1 [YOR245C] | -
TAG lipase (1-16:0, 2-18:1, 3-18:0), lipid particle | triglyceride (1-16:0, 2-18:1, 3-18:0) + H2O -> H+ + stearate + diglyceride (1-16:0, 2-18:1) | lipid particle | 3.1.1.-, 3.1.1.3 | LDH1 [YBR204C] or TGL4 [YKR089C] or TGL3 [YMR313C] | -
diacylglycerol acyltransferase (1-16:0, 2-18:1, 3-18:1), lipid particle | oleoyl-CoA + diglyceride (1-16:0, 2-18:1) -> CoA + triglyceride (1-16:0, 2-18:1, 3-18:1) | lipid particle | 2.3.1.20, 2.3.1.22 | DGA1 [YOR245C] | -
TAG lipase (1-16:0, 2-18:1, 3-18:1), lipid particle | triglyceride (1-16:0, 2-18:1, 3-18:1) + H2O -> H+ + oleate + diglyceride (1-16:0, 2-18:1) | lipid particle | 3.1.1.-, 3.1.1.3 | LDH1 [YBR204C] or TGL4 [YKR089C] or TGL3 [YMR313C] | -
DAG lipase (1-16:0, 2-18:1), lipid particle | diglyceride (1-16:0, 2-18:1) + H2O -> H+ + oleate + 1-monoglyceride (16:0) | lipid particle | 3.1.1.3 | TGL3 [YMR313C] | -
diacylglycerol acyltransferase (1-16:1, 2-16:1, 3-16:0), lipid particle | palmitoyl-CoA + diglyceride (1-16:1, 2-16:1) -> CoA + triglyceride (1-16:1, 2-16:1, 3-16:0) | lipid particle | 2.3.1.20, 2.3.1.22 | DGA1 [YOR245C] | -
TAG lipase (1-16:1, 2-16:1, 3-16:0), lipid particle | triglyceride (1-16:1, 2-16:1, 3-16:0) + H2O -> H+ + palmitate + diglyceride (1-16:1, 2-16:1) | lipid particle | 3.1.1.-, 3.1.1.3 | LDH1 [YBR204C] or TGL4 [YKR089C] or TGL3 [YMR313C] | -
diacylglycerol acyltransferase (1-16:1, 2-16:1, 3-16:1), lipid particle | palmitoleoyl-CoA(4-) + diglyceride (1-16:1, 2-16:1) -> CoA + triglyceride (1-16:1, 2-16:1, 3-16:1) | lipid particle | 2.3.1.20, 2.3.1.22 | DGA1 [YOR245C] | -
TAG lipase (1-16:1, 2-16:1, 3-16:1), lipid particle | triglyceride (1-16:1, 2-16:1, 3-16:1) + H2O -> H+ + palmitoleate + diglyceride (1-16:1, 2-16:1) | lipid particle | 3.1.1.-, 3.1.1.3 | LDH1 [YBR204C] or TGL4 [YKR089C] or TGL3 [YMR313C] | -
diacylglycerol acyltransferase (1-16:1, 2-16:1, 3-18:0), lipid particle | stearoyl-CoA + diglyceride (1-16:1, 2-16:1) -> CoA + triglyceride (1-16:1, 2-16:1, 3-18:0) | lipid particle | 2.3.1.20, 2.3.1.22 | DGA1 [YOR245C] | -
TAG lipase (1-16:1, 2-16:1, 3-18:0), lipid particle | triglyceride (1-16:1, 2-16:1, 3-18:0) + H2O -> H+ + stearate + diglyceride (1-16:1, 2-16:1) | lipid particle | 3.1.1.-, 3.1.1.3 | LDH1 [YBR204C] or TGL4 [YKR089C] or TGL3 [YMR313C] | -
diacylglycerol acyltransferase (1-16:1, 2-16:1, 3-18:1), lipid particle | oleoyl-CoA + diglyceride (1-16:1, 2-16:1) -> CoA + triglyceride (1-16:1, 2-16:1, 3-18:1) | lipid particle | 2.3.1.20, 2.3.1.22 | DGA1 [YOR245C] | -
TAG lipase (1-16:1, 2-16:1, 3-18:1), lipid particle | triglyceride (1-16:1, 2-16:1, 3-18:1) + H2O -> H+ + oleate + diglyceride (1-16:1, 2-16:1) | lipid particle | 3.1.1.-, 3.1.1.3 | LDH1 [YBR204C] or TGL4 [YKR089C] or TGL3 [YMR313C] | -
DAG lipase (1-16:1, 2-16:1), lipid particle | diglyceride (1-16:1, 2-16:1) + H2O -> H+ + palmitoleate + 1-monoglyceride (16:1) | lipid particle | 3.1.1.3 | ATG15 [YCR068W] or TGL3 [YMR313C] | -
MAG lipase (1-16:1), lipid particle | H2O + 1-monoglyceride (16:1) -> H+ + palmitoleate + glycerol | lipid particle | 3.1.1.23 | YJU3 [YKL094W] | -
diacylglycerol acyltransferase (1-16:1, 2-18:1, 3-16:0), lipid particle | palmitoyl-CoA + diglyceride (1-16:1, 2-18:1) -> CoA + triglyceride (1-16:1, 2-18:1, 3-16:0) | lipid particle | 2.3.1.20, 2.3.1.22 | DGA1 [YOR245C] | -
TAG lipase (1-16:1, 2-18:1, 3-16:0), lipid particle | triglyceride (1-16:1, 2-18:1, 3-16:0) + H2O -> H+ + palmitate + diglyceride (1-16:1, 2-18:1) | lipid particle | 3.1.1.-, 3.1.1.3 | LDH1 [YBR204C] or TGL4 [YKR089C] or TGL3 [YMR313C] | -
diacylglycerol acyltransferase (1-16:1, 2-18:1, 3-16:1), lipid particle | palmitoleoyl-CoA(4-) + diglyceride (1-16:1, 2-18:1) -> CoA + triglyceride (1-16:1, 2-18:1, 3-16:1) | lipid particle | 2.3.1.20, 2.3.1.22 | DGA1 [YOR245C] | -
TAG lipase (1-16:1, 2-18:1, 3-16:1), lipid particle | triglyceride (1-16:1, 2-18:1, 3-16:1) + H2O -> H+ + palmitoleate + diglyceride (1-16:1, 2-18:1) | lipid particle | 3.1.1.-, 3.1.1.3 | LDH1 [YBR204C] or TGL4 [YKR089C] or TGL3 [YMR313C] | -
diacylglycerol acyltransferase (1-16:1, 2-18:1, 3-18:0), lipid particle | stearoyl-CoA + diglyceride (1-16:1, 2-18:1) -> CoA + triglyceride (1-16:1, 2-18:1, 3-18:0) | lipid particle | 2.3.1.20, 2.3.1.22 | DGA1 [YOR245C] | -
TAG lipase (1-16:1, 2-18:1, 3-18:0), lipid particle | triglyceride (1-16:1, 2-18:1, 3-18:0) + H2O -> H+ + stearate + diglyceride (1-16:1, 2-18:1) | lipid particle | 3.1.1.-, 3.1.1.3 | LDH1 [YBR204C] or TGL4 [YKR089C] or TGL3 [YMR313C] | -
diacylglycerol acyltransferase (1-16:1, 2-18:1, 3-18:1), lipid particle | oleoyl-CoA + diglyceride (1-16:1, 2-18:1) -> CoA + triglyceride (1-16:1, 2-18:1, 3-18:1) | lipid particle | 2.3.1.20, 2.3.1.22 | DGA1 [YOR245C] | -
TAG lipase (1-16:1, 2-18:1, 3-18:1), lipid particle | triglyceride (1-16:1, 2-18:1, 3-18:1) + H2O -> H+ + oleate + diglyceride (1-16:1, 2-18:1) | lipid particle | 3.1.1.-, 3.1.1.3 | LDH1 [YBR204C] or TGL4 [YKR089C] or TGL3 [YMR313C] | -
DAG lipase (1-16:1, 2-18:1), lipid particle | diglyceride (1-16:1, 2-18:1) + H2O -> H+ + oleate + 1-monoglyceride (16:1) | lipid particle | 3.1.1.3 | TGL3 [YMR313C] | -
diacylglycerol acyltransferase (1-18:0, 2-16:1, 3-16:0), lipid particle | palmitoyl-CoA + diglyceride (1-18:0, 2-16:1) -> CoA + triglyceride (1-18:0, 2-16:1, 3-16:0) | lipid particle | 2.3.1.20, 2.3.1.22 | DGA1 [YOR245C] | -
TAG lipase (1-18:0, 2-16:1, 3-16:0), lipid particle | triglyceride (1-18:0, 2-16:1, 3-16:0) + H2O -> H+ + palmitate + diglyceride (1-18:0, 2-16:1) | lipid particle | 3.1.1.-, 3.1.1.3 | LDH1 [YBR204C] or TGL4 [YKR089C] or TGL3 [YMR313C] | -
diacylglycerol acyltransferase (1-18:0, 2-16:1, 3-16:1), lipid particle | palmitoleoyl-CoA(4-) + diglyceride (1-18:0, 2-16:1) -> CoA + triglyceride (1-18:0, 2-16:1, 3-16:1) | lipid particle | 2.3.1.20, 2.3.1.22 | DGA1 [YOR245C] | -
TAG lipase (1-18:0, 2-16:1, 3-16:1), lipid particle | triglyceride (1-18:0, 2-16:1, 3-16:1) + H2O -> H+ + palmitoleate + diglyceride (1-18:0, 2-16:1) | lipid particle | 3.1.1.-, 3.1.1.3 | LDH1 [YBR204C] or TGL4 [YKR089C] or TGL3 [YMR313C] | -
diacylglycerol acyltransferase (1-18:0, 2-16:1, 3-18:0), lipid particle | stearoyl-CoA + diglyceride (1-18:0, 2-16:1) -> CoA + triglyceride (1-18:0, 2-16:1, 3-18:0) | lipid particle | 2.3.1.20, 2.3.1.22 | DGA1 [YOR245C] | -
TAG lipase (1-18:0, 2-16:1, 3-18:0), lipid particle | triglyceride (1-18:0, 2-16:1, 3-18:0) + H2O -> H+ + stearate + diglyceride (1-18:0, 2-16:1) | lipid particle | 3.1.1.-, 3.1.1.3 | LDH1 [YBR204C] or TGL4 [YKR089C] or TGL3 [YMR313C] | -
diacylglycerol acyltransferase (1-18:0, 2-16:1, 3-18:1), lipid particle | oleoyl-CoA + diglyceride (1-18:0, 2-16:1) -> CoA + triglyceride (1-18:0, 2-16:1, 3-18:1) | lipid particle | 2.3.1.20, 2.3.1.22 | DGA1 [YOR245C] | -
TAG lipase (1-18:0, 2-16:1, 3-18:1), lipid particle | triglyceride (1-18:0, 2-16:1, 3-18:1) + H2O -> H+ + oleate + diglyceride (1-18:0, 2-16:1) | lipid particle | 3.1.1.-, 3.1.1.3 | LDH1 [YBR204C] or TGL4 [YKR089C] or TGL3 [YMR313C] | -
DAG lipase (1-18:0, 2-16:1), lipid particle | diglyceride (1-18:0, 2-16:1) + H2O -> H+ + palmitoleate + 1-monoglyceride (18:0) | lipid particle | 3.1.1.3 | TGL3 [YMR313C] | -
MAG lipase (1-18:0), lipid particle | H2O + 1-monoglyceride (18:0) -> H+ + stearate + glycerol | lipid particle | 3.1.1.23 | YJU3 [YKL094W] | -
diacylglycerol acyltransferase (1-18:0, 2-18:1, 3-16:0), lipid particle | palmitoyl-CoA + diglyceride (1-18:0, 2-18:1) -> CoA + triglyceride (1-18:0, 2-18:1, 3-16:0) | lipid particle | 2.3.1.20, 2.3.1.22 | DGA1 [YOR245C] | -
TAG lipase (1-18:0, 2-18:1, 3-16:0), lipid particle | triglyceride (1-18:0, 2-18:1, 3-16:0) + H2O -> H+ + palmitate + diglyceride (1-18:0, 2-18:1) | lipid particle | 3.1.1.-, 3.1.1.3 | LDH1 [YBR204C] or TGL4 [YKR089C] or TGL3 [YMR313C] | -
diacylglycerol acyltransferase (1-18:0, 2-18:1, 3-16:1), lipid particle | palmitoleoyl-CoA(4-) + diglyceride (1-18:0, 2-18:1) -> CoA + triglyceride (1-18:0, 2-18:1, 3-16:1) | lipid particle | 2.3.1.20, 2.3.1.22 | DGA1 [YOR245C] | -
TAG lipase (1-18:0, 2-18:1, 3-16:1), lipid particle | triglyceride (1-18:0, 2-18:1, 3-16:1) + H2O -> H+ + palmitoleate + diglyceride (1-18:0, 2-18:1) | lipid particle | 3.1.1.-, 3.1.1.3 | LDH1 [YBR204C] or TGL4 [YKR089C] or TGL3 [YMR313C] | -
diacylglycerol acyltransferase (1-18:0, 2-18:1, 3-18:0), lipid particle | stearoyl-CoA + diglyceride (1-18:0, 2-18:1) -> CoA + triglyceride (1-18:0, 2-18:1, 3-18:0) | lipid particle | 2.3.1.20, 2.3.1.22 | DGA1 [YOR245C] | -
TAG lipase (1-18:0, 2-18:1, 3-18:0), lipid particle | triglyceride (1-18:0, 2-18:1, 3-18:0) + H2O -> H+ + stearate + diglyceride (1-18:0, 2-18:1) | lipid particle | 3.1.1.-, 3.1.1.3 | LDH1 [YBR204C] or TGL4 [YKR089C] or TGL3 [YMR313C] | -
diacylglycerol acyltransferase (1-18:0, 2-18:1, 3-18:1), lipid particle | oleoyl-CoA + diglyceride (1-18:0, 2-18:1) -> CoA + triglyceride (1-18:0, 2-18:1, 3-18:1) | lipid particle | 2.3.1.20, 2.3.1.22 | DGA1 [YOR245C] | -
TAG lipase (1-18:0, 2-18:1, 3-18:1), lipid particle | triglyceride (1-18:0, 2-18:1, 3-18:1) + H2O -> H+ + oleate + diglyceride (1-18:0, 2-18:1) | lipid particle | 3.1.1.-, 3.1.1.3 | LDH1 [YBR204C] or TGL4 [YKR089C] or TGL3 [YMR313C] | -
DAG lipase (1-18:0, 2-18:1), lipid particle | diglyceride (1-18:0, 2-18:1) + H2O -> H+ + oleate + 1-monoglyceride (18:0) | lipid particle | 3.1.1.3 | TGL3 [YMR313C] | -
diacylglycerol acyltransferase (1-18:1, 2-16:1, 3-16:0), lipid particle | palmitoyl-CoA + diglyceride (1-18:1, 2-16:1) -> CoA + triglyceride (1-18:1, 2-16:1, 3-16:0) | lipid particle | 2.3.1.20, 2.3.1.22 | DGA1 [YOR245C] | -
TAG lipase (1-18:1, 2-16:1, 3-16:0), lipid particle | triglyceride (1-18:1, 2-16:1, 3-16:0) + H2O -> H+ + palmitate + diglyceride (1-18:1, 2-16:1) | lipid particle | 3.1.1.-, 3.1.1.3 | LDH1 [YBR204C] or TGL4 [YKR089C] or TGL3 [YMR313C] | -
diacylglycerol acyltransferase (1-18:1, 2-16:1, 3-16:1), lipid particle | palmitoleoyl-CoA(4-) + diglyceride (1-18:1, 2-16:1) -> CoA + triglyceride (1-18:1, 2-16:1, 3-16:1) | lipid particle | 2.3.1.20, 2.3.1.22 | DGA1 [YOR245C] | -
TAG lipase (1-18:1, 2-16:1, 3-16:1), lipid particle | triglyceride (1-18:1, 2-16:1, 3-16:1) + H2O -> H+ + palmitoleate + diglyceride (1-18:1, 2-16:1) | lipid particle | 3.1.1.-, 3.1.1.3 | LDH1 [YBR204C] or TGL4 [YKR089C] or TGL3 [YMR313C] | -
diacylglycerol acyltransferase (1-18:1, 2-16:1, 3-18:0), lipid particle | stearoyl-CoA + diglyceride (1-18:1, 2-16:1) -> CoA + triglyceride (1-18:1, 2-16:1, 3-18:0) | lipid particle | 2.3.1.20, 2.3.1.22 | DGA1 [YOR245C] | -
TAG lipase (1-18:1, 2-16:1, 3-18:0), lipid particle | triglyceride (1-18:1, 2-16:1, 3-18:0) + H2O -> H+ + stearate + diglyceride (1-18:1, 2-16:1) | lipid particle | 3.1.1.-, 3.1.1.3 | LDH1 [YBR204C] or TGL4 [YKR089C] or TGL3 [YMR313C] | -
diacylglycerol acyltransferase (1-18:1, 2-16:1, 3-18:1), lipid particle | oleoyl-CoA + diglyceride (1-18:1, 2-16:1) -> CoA + triglyceride (1-18:1, 2-16:1, 3-18:1) | lipid particle | 2.3.1.20, 2.3.1.22 | DGA1 [YOR245C] | -
TAG lipase (1-18:1, 2-16:1, 3-18:1), lipid particle | triglyceride (1-18:1, 2-16:1, 3-18:1) + H2O -> H+ + oleate + diglyceride (1-18:1, 2-16:1) | lipid particle | 3.1.1.-, 3.1.1.3 | LDH1 [YBR204C] or TGL4 [YKR089C] or TGL3 [YMR313C] | -
DAG lipase (1-18:1, 2-16:1), lipid particle | diglyceride (1-18:1, 2-16:1) + H2O -> H+ + palmitoleate + 1-monoglyceride (18:1) | lipid particle | 3.1.1.3 | TGL3 [YMR313C] | -
MAG lipase (1-18:1), lipid particle | H2O + 1-monoglyceride (18:1) -> H+ + oleate + glycerol | lipid particle | 3.1.1.23 | YJU3 [YKL094W] | -
diacylglycerol acyltransferase (1-18:1, 2-18:1, 3-16:0), lipid particle | palmitoyl-CoA + diglyceride (1-18:1, 2-18:1) -> CoA + triglyceride (1-18:1, 2-18:1, 3-16:0) | lipid particle | 2.3.1.20, 2.3.1.22 | DGA1 [YOR245C] | -
TAG lipase (1-18:1, 2-18:1, 3-16:0), lipid particle | triglyceride (1-18:1, 2-18:1, 3-16:0) + H2O -> H+ + palmitate + diglyceride (1-18:1, 2-18:1) | lipid particle | 3.1.1.-, 3.1.1.3 | LDH1 [YBR204C] or TGL4 [YKR089C] or TGL3 [YMR313C] | -
diacylglycerol acyltransferase (1-18:1, 2-18:1, 3-16:1), lipid particle | palmitoleoyl-CoA(4-) + diglyceride (1-18:1, 2-18:1) -> CoA + triglyceride (1-18:1, 2-18:1, 3-16:1) | lipid particle | 2.3.1.20, 2.3.1.22 | DGA1 [YOR245C] | -
TAG lipase (1-18:1, 2-18:1, 3-16:1), lipid particle | triglyceride (1-18:1, 2-18:1, 3-16:1) + H2O -> H+ + palmitoleate + diglyceride (1-18:1, 2-18:1) | lipid particle | 3.1.1.-, 3.1.1.3 | LDH1 [YBR204C] or TGL4 [YKR089C] or TGL3 [YMR313C] | -
diacylglycerol acyltransferase (1-18:1, 2-18:1, 3-18:0), lipid particle | stearoyl-CoA + diglyceride (1-18:1, 2-18:1) -> CoA + triglyceride (1-18:1, 2-18:1, 3-18:0) | lipid particle | 2.3.1.20, 2.3.1.22 | DGA1 [YOR245C] | -
TAG lipase (1-18:1, 2-18:1, 3-18:0), lipid particle | triglyceride (1-18:1, 2-18:1, 3-18:0) + H2O -> H+ + stearate + diglyceride (1-18:1, 2-18:1) | lipid particle | 3.1.1.-, 3.1.1.3 | LDH1 [YBR204C] or TGL4 [YKR089C] or TGL3 [YMR313C] | -
diacylglycerol acyltransferase (1-18:1, 2-18:1, 3-18:1), lipid particle | oleoyl-CoA + diglyceride (1-18:1, 2-18:1) -> CoA + triglyceride (1-18:1, 2-18:1, 3-18:1) | lipid particle | 2.3.1.20, 2.3.1.22 | DGA1 [YOR245C] | -
TAG lipase (1-18:1, 2-18:1, 3-18:1), lipid particle | triglyceride (1-18:1, 2-18:1, 3-18:1) + H2O -> H+ + oleate + diglyceride (1-18:1, 2-18:1) | lipid particle | 3.1.1.-, 3.1.1.3 | LDH1 [YBR204C] or TGL4 [YKR089C] or TGL3 [YMR313C] | -
DAG lipase (1-18:1, 2-18:1), lipid particle | diglyceride (1-18:1, 2-18:1) + H2O -> H+ + oleate + 1-monoglyceride (18:1) | lipid particle | 3.1.1.3 | TGL3 [YMR313C] | -

Subsystem: Glycerolipid metabolism